Cardiolipin Biosynthesis CL(16:0/18:4(6Z,9Z,12Z,15Z)/22:5(7Z,10Z,13Z,16Z,19Z)/18:1(9Z)) (SMP0206792)

Organism: Homo sapiens
Category: Metabolite Pathway / Metabolic

Summary
Cardiolipin (CL) is an important component of the inner mitochondrial membrane where it constitutes about 20% of the total lipid composition. It is essential for the optimal function of numerous enzymes that are involved in mitochondrial energy metabolism (Wikipedia). Cardiolipin biosynthesis occurs mainly in the mitochondria, but there also exists an alternative synthesis route for CDP-diacylglycerol that takes place in the endoplasmic reticulum. This second route may supplement this pathway. All membrane-localized enzymes are coloured dark green in the image. First, dihydroxyacetone phosphate (or glycerone phosphate) from glycolysis is used by the cytosolic enzyme glycerol-3-phosphate dehydrogenase [NAD(+)] to synthesize sn-glycerol 3-phosphate. Second, the mitochondrial outer membrane enzyme glycerol-3-phosphate acyltransferase esterifies an acyl-group to the sn-1 position of sn-glycerol 3-phosphate to form 1-acyl-sn-glycerol 3-phosphate (lysophosphatidic acid or LPA). Third, the enzyme 1-acyl-sn-glycerol-3-phosphate acyltransferase converts LPA into phosphatidic acid (PA or 1,2-diacyl-sn-glycerol 3-phosphate) by esterifying an acyl-group to the sn-2 position of the glycerol backbone. PA is then transferred to the inner mitochondrial membrane to continue cardiolipin synthesis. Fourth, magnesium-dependent phosphatidate cytidylyltransferase catalyzes the conversion of PA into CDP-diacylglycerol. Fifth, CDP-diacylglycerol--glycerol-3-phosphate 3-phosphatidyltransferase synthesizes phosphatidylglycerophosphate (PGP). Sixth, phosphatidylglycerophosphatase and protein-tyrosine phosphatase dephosphorylates PGP to form phosphatidylglycerol (PG). Last, cardiolipin synthase catalyzes the synthesis of cardiolipin by transferring a phosphatidyl group from a second CDP-diacylglycerol to PG. It requires a divalent metal cation cofactor.

References
PMID 16678169, PMID 21173190, PMID 22409430, PMID 18238778, PMID 16460752, PMID 24549054, PMID 7772607, PMID 14702039